Metabolic pathways - Methylophilus sp. DW102 (part 2 of 6)
KEGG pathway medz01100
Organism: Methylophilus sp. DW102 (Prokaryotes > Bacteria > Betaproteobacteria > Methylophilus)
Derived from the reference map by orthology, which does not show that the pathway is active here.
Only part of this genome's gene assignments is listed here.

Cobalamin biosynthesis, cobyrinate a,c-diamide => cobalamin (module M00122, complete in this genome):
Step 6: New starting compound: Dimethylbenzimidazole <=> N1-(5-Phospho-alpha-D-ribosyl)-5,6-dimethylbenzimidazole. Nicotinate D-ribonucleotide + Dimethylbenzimidazole <=> Nicotinate + N1-(5-Phospho-alpha-D-ribosyl)-5,6-dimethylbenzimidazole + H+ (R04148, EC 2.4.2.21). Catalysed by nicotinate-nucleotide--dimethylbenzimidazole phosphoribosyltransferase: cobT (MTDW_25290).
Step 7: N1-(5-Phospho-alpha-D-ribosyl)-5,6-dimethylbenzimidazole <=> alpha-Ribazole. N1-(5-Phospho-alpha-D-ribosyl)-5,6-dimethylbenzimidazole + H2O <=> alpha-Ribazole + Orthophosphate (R04594, EC 3.1.3.73). Catalysed by alpha-ribazole phosphatase: cobC (MTDW_25270).
Step 8: Adenosine-GDP-cobinamide + alpha-Ribazole <=> Cobamide coenzyme. Cobamide coenzyme + GMP <=> Adenosine-GDP-cobinamide + alpha-Ribazole (R05223, EC 2.7.8.26). Catalysed by adenosylcobinamide-GDP ribazoletransferase: MTDW_25280.

Pimeloyl-ACP biosynthesis, BioC-BioH pathway, malonyl-ACP => pimeloyl-ACP (module M00572, complete in this genome):
Step 1: Malonyl-[acyl-carrier protein] <=> Malonyl-[acp] methyl ester. S-Adenosyl-L-methionine + Malonyl-[acyl-carrier protein] <=> S-Adenosyl-L-homocysteine + Malonyl-[acp] methyl ester (R09543, EC 2.1.1.197). Catalysed by malonyl-CoA O-methyltransferase: bioC (MTDW_23050).
Step 2: Malonyl-[acp] methyl ester <=> 3-Ketoglutaryl-[acp] methyl ester. Malonyl-[acp] methyl ester + Malonyl-[acyl-carrier protein] <=> 3-Ketoglutaryl-[acp] methyl ester + CO2 + Acyl-carrier protein (R10115, EC 2.3.1.179, 2.3.1.41). Catalysed by 3-oxoacyl-[acyl-carrier-protein] synthase I: fabB; 3-oxoacyl-[acyl-carrier-protein] synthase II: fabF.
Step 3: 3-Ketoglutaryl-[acp] methyl ester <=> 3-Hydroxyglutaryl-[acp] methyl ester. 3-Ketoglutaryl-[acp] methyl ester + NADPH + H+ <=> 3-Hydroxyglutaryl-[acp] methyl ester + NADP+ (R10116, EC 1.1.1.100). Catalysed by 3-oxoacyl-[acyl-carrier protein] reductase: MTDW_00070, fabG.
Step 4: 3-Hydroxyglutaryl-[acp] methyl ester <=> Enoylglutaryl-[acp] methyl ester. 3-Hydroxyglutaryl-[acp] methyl ester <=> Enoylglutaryl-[acp] methyl ester + H2O (R10117, EC 4.2.1.59). Catalysed by 3-hydroxyacyl-[acyl-carrier-protein] dehydratase: fabZ.
Step 5: Enoylglutaryl-[acp] methyl ester <=> Glutaryl-[acp] methyl ester. Enoylglutaryl-[acp] methyl ester + NADPH + H+ <=> Glutaryl-[acp] methyl ester + NADP+ (R10118, EC 1.3.1.10). Catalysed by enoyl-[acyl-carrier protein] reductase I: MTDW_14810.
Step 6: Glutaryl-[acp] methyl ester <=> 3-Ketopimeloyl-[acp] methyl ester. Glutaryl-[acp] methyl ester + Malonyl-[acyl-carrier protein] <=> 3-Ketopimeloyl-[acp] methyl ester + CO2 + Acyl-carrier protein (R10119, EC 2.3.1.179, 2.3.1.41). Catalysed by 3-oxoacyl-[acyl-carrier-protein] synthase I: fabB; 3-oxoacyl-[acyl-carrier-protein] synthase II: fabF.
Step 7: 3-Ketopimeloyl-[acp] methyl ester <=> 3-Hydroxypimeloyl-[acp] methyl ester. 3-Ketopimeloyl-[acp] methyl ester + NADPH + H+ <=> 3-Hydroxypimeloyl-[acp] methyl ester + NADP+ (R10120, EC 1.1.1.100). Catalysed by 3-oxoacyl-[acyl-carrier protein] reductase: MTDW_00070, fabG.
Step 8: 3-Hydroxypimeloyl-[acp] methyl ester <=> Enoylpimeloyl-[acp] methyl ester. 3-Hydroxypimeloyl-[acp] methyl ester <=> Enoylpimeloyl-[acp] methyl ester + H2O (R10121, EC 4.2.1.59). Catalysed by 3-hydroxyacyl-[acyl-carrier-protein] dehydratase: fabZ.
Step 9: Enoylpimeloyl-[acp] methyl ester <=> Pimeloyl-[acyl-carrier protein] methyl ester. Enoylpimeloyl-[acp] methyl ester + NADPH + H+ <=> Pimeloyl-[acyl-carrier protein] methyl ester + NADP+ (R10122, EC 1.3.1.10). Catalysed by enoyl-[acyl-carrier protein] reductase I: MTDW_14810.
Step 10: Pimeloyl-[acyl-carrier protein] methyl ester <=> Pimeloyl-[acyl-carrier protein]. Pimeloyl-[acyl-carrier protein] methyl ester + H2O <=> Pimeloyl-[acyl-carrier protein] + Methanol (R09725, EC 3.1.1.85). Catalysed by pimeloyl-[acyl-carrier protein] methyl ester esterase: bioH (MTDW_23060).

Histidine biosynthesis, PRPP => histidine (module M00026, complete in this genome):
Step 1: 5-Phospho-alpha-D-ribose 1-diphosphate <=> 1-(5-Phospho-D-ribosyl)-ATP. 1-(5-Phospho-D-ribosyl)-ATP + Diphosphate <=> ATP + 5-Phospho-alpha-D-ribose 1-diphosphate (R01071, EC 2.4.2.17). Catalysed by ATP phosphoribosyltransferase: hisG (MTDW_24340); ATP phosphoribosyltransferase regulatory subunit: MTDW_15660.
Step 2: 1-(5-Phospho-D-ribosyl)-ATP <=> Phosphoribosyl-AMP. 1-(5-Phospho-D-ribosyl)-ATP + H2O <=> Phosphoribosyl-AMP + Diphosphate (R04035, EC 3.6.1.31). Catalysed by phosphoribosyl-ATP pyrophosphohydrolase: MTDW_24250.
Step 3: Phosphoribosyl-AMP <=> 5-(5-Phospho-D-ribosylaminoformimino)-1-(5-phosphoribosyl)-imidazole-4-carboxamide. Phosphoribosyl-AMP + H2O <=> 5-(5-Phospho-D-ribosylaminoformimino)-1-(5-phosphoribosyl)-imidazole-4-carboxamide (R04037, EC 3.5.4.19). Catalysed by phosphoribosyl-AMP cyclohydrolase: hisI (MTDW_24260).
Step 4: 5-(5-Phospho-D-ribosylaminoformimino)-1-(5-phosphoribosyl)-imidazole-4-carboxamide <=> N-(5'-Phospho-D-1'-ribulosylformimino)-5-amino-1-(5''-phospho-D-ribosyl)-4-imidazolecarboxamide (R04640, EC 5.3.1.16). Catalysed by phosphoribosylformimino-5-aminoimidazole carboxamide ribotide isomerase: MTDW_15010, hisA (MTDW_24280).
Step 5: N-(5'-Phospho-D-1'-ribulosylformimino)-5-amino-1-(5''-phospho-D-ribosyl)-4-imidazolecarboxamide <=> D-erythro-1-(Imidazol-4-yl)glycerol 3-phosphate. N-(5'-Phospho-D-1'-ribulosylformimino)-5-amino-1-(5''-phospho-D-ribosyl)-4-imidazolecarboxamide + L-Glutamine <=> D-erythro-1-(Imidazol-4-yl)glycerol 3-phosphate + 1-(5'-Phosphoribosyl)-5-amino-4-imidazolecarboxamide + L-Glutamate (R04558, EC 4.3.2.10). Catalysed by imidazole glycerol-phosphate synthase subunit HisF: hisF (MTDW_24270); imidazole glycerol-phosphate synthase subunit HisH: hisH (MTDW_24290).
Step 6: D-erythro-1-(Imidazol-4-yl)glycerol 3-phosphate <=> 3-(Imidazol-4-yl)-2-oxopropyl phosphate. D-erythro-1-(Imidazol-4-yl)glycerol 3-phosphate <=> 3-(Imidazol-4-yl)-2-oxopropyl phosphate + H2O (R03457, EC 4.2.1.19). Catalysed by imidazoleglycerol-phosphate dehydratase: hisB (MTDW_24300).
Step 7: 3-(Imidazol-4-yl)-2-oxopropyl phosphate <=> L-Histidinol phosphate. L-Histidinol phosphate + 2-Oxoglutarate <=> 3-(Imidazol-4-yl)-2-oxopropyl phosphate + L-Glutamate (R03243, EC 2.6.1.9). Catalysed by histidinol-phosphate aminotransferase: hisC (MTDW_13520), hisC (MTDW_24320).
Step 8: L-Histidinol phosphate <=> L-Histidinol. Reaction R03013.
Step 9: L-Histidinol <=> L-Histidinal. L-Histidinol + NAD+ <=> L-Histidinal + NADH + H+ (R03012, EC 1.1.1.23). Catalysed by histidinol dehydrogenase: hisD (MTDW_24330).
Step 10: L-Histidinal <=> L-Histidine. L-Histidinal + H2O + NAD+ <=> L-Histidine + NADH + H+ (R01163, EC 1.1.1.23). Catalysed by histidinol dehydrogenase: hisD.

Deoxyribonucleotide biosynthesis, ADP/GDP/CDP/UDP => dATP/dGTP/dCTP/dUTP (module M00053, complete in this genome):
Step 1: ADP <=> dADP. dADP + Thioredoxin disulfide + H2O <=> Thioredoxin + ADP (R02017, EC 1.17.4.1). Catalysed by ribonucleoside-diphosphate reductase alpha chain: nrdA (MTDW_08850), MTDW_26020; ribonucleoside-diphosphate reductase beta chain: nrdB (MTDW_08860).
Step 2: dADP <=> dATP. ATP + dADP <=> ADP + dATP (R01137, EC 2.7.4.6). Catalysed by nucleoside-diphosphate kinase: ndk (MTDW_16020).
Step 3: New starting compound: GDP <=> dGDP. dGDP + Thioredoxin disulfide + H2O <=> GDP + Thioredoxin (R02019, EC 1.17.4.1). Catalysed by ribonucleoside-diphosphate reductase alpha chain: nrdA, MTDW_26020; ribonucleoside-diphosphate reductase beta chain: nrdB.
Step 4: dGDP <=> dGTP. ATP + dGDP <=> ADP + dGTP (R01857, EC 2.7.4.6). Catalysed by nucleoside-diphosphate kinase: ndk.
Step 5: New starting compound: CDP <=> dCDP. dCDP + Thioredoxin disulfide + H2O <=> Thioredoxin + CDP (R02024, EC 1.17.4.1). Catalysed by ribonucleoside-diphosphate reductase alpha chain: nrdA, MTDW_26020; ribonucleoside-diphosphate reductase beta chain: nrdB.
Step 6: dCDP <=> dCTP. ATP + dCDP <=> ADP + dCTP (R02326, EC 2.7.4.6). Catalysed by nucleoside-diphosphate kinase: ndk.
Step 7: New starting compound: UDP <=> dUDP. dUDP + Thioredoxin disulfide + H2O <=> Thioredoxin + UDP (R02018, EC 1.17.4.1). Catalysed by ribonucleoside-diphosphate reductase alpha chain: nrdA, MTDW_26020; ribonucleoside-diphosphate reductase beta chain: nrdB.
Step 8: dUDP <=> dUTP. ATP + dUDP <=> ADP + dUTP (R02331, EC 2.7.4.6). Catalysed by nucleoside-diphosphate kinase: ndk.

Siroheme biosynthesis, glutamyl-tRNA => siroheme (module M00846, complete in this genome):
Step 1: L-Glutamyl-tRNA(Glu) <=> (S)-4-Amino-5-oxopentanoate. Reaction R04109 (hemA), as in step 2 of module M00121.
Step 2: (S)-4-Amino-5-oxopentanoate <=> 5-Aminolevulinate. Reaction R02272 (hemL), as in step 3 of module M00121.
Step 3: 5-Aminolevulinate <=> Porphobilinogen. Reaction R00036 (hemB), as in step 4 of module M00121.
Step 4: Porphobilinogen <=> Hydroxymethylbilane. Reaction R00084 (hemC), as in step 5 of module M00121.
Step 5: Hydroxymethylbilane <=> Uroporphyrinogen III. Reaction R03165 (MTDW_00440), as in step 6 of module M00121.
Step 6: Uroporphyrinogen III <=> Precorrin 2. 2 S-Adenosyl-L-methionine + Uroporphyrinogen III <=> 2 S-Adenosyl-L-homocysteine + Precorrin 2 (R03194, EC 2.1.1.107). Catalysed by uroporphyrin-III C-methyltransferase / precorrin-2 dehydrogenase / sirohydrochlorin ferrochelatase: cysG (MTDW_06240); uroporphyrin-III C-methyltransferase: cobA (MTDW_08560).
Step 7: Precorrin 2 <=> Sirohydrochlorin. Precorrin 2 + NAD+ <=> Sirohydrochlorin + NADH + H+ (R03947, EC 1.3.1.76). Catalysed by uroporphyrin-III C-methyltransferase / precorrin-2 dehydrogenase / sirohydrochlorin ferrochelatase: cysG.
Step 8: Sirohydrochlorin <=> Siroheme. Siroheme + 2 H+ <=> Fe2+ + Sirohydrochlorin (R02864, EC 4.99.1.4). Catalysed by uroporphyrin-III C-methyltransferase / precorrin-2 dehydrogenase / sirohydrochlorin ferrochelatase: cysG.

PreQ1 biosynthesis, GTP => 7-Aminomethyl-7-deazaguanine (module M00988, complete in this genome):
Step 1: GTP <=> Formamidopyrimidine nucleoside triphosphate. Reaction R00428 (folE2), as in step 1 of module M00126.
Step 2: Formamidopyrimidine nucleoside triphosphate <=> 2,5-Diaminopyrimidine nucleoside triphosphate. Reaction R05046 (folE2), as in step 2 of module M00126.
Step 3: 2,5-Diaminopyrimidine nucleoside triphosphate <=> 2,5-Diamino-6-(5'-triphosphoryl-3',4'-trihydroxy-2'-oxopentyl)-amino-4-oxopyrimidine. Reaction R05048 (folE2), as in step 3 of module M00126.
Step 4: 2,5-Diamino-6-(5'-triphosphoryl-3',4'-trihydroxy-2'-oxopentyl)-amino-4-oxopyrimidine <=> 7,8-Dihydroneopterin 3'-triphosphate. Reaction R04639 (folE2), as in step 4 of module M00126.
Step 5: 7,8-Dihydroneopterin 3'-triphosphate <=> 6-Carboxy-5,6,7,8-tetrahydropterin. 7,8-Dihydroneopterin 3'-triphosphate + H2O <=> 6-Carboxy-5,6,7,8-tetrahydropterin + Acetaldehyde + Triphosphate (R09959, EC 4.1.2.50). Catalysed by 6-pyruvoyltetrahydropterin/6-carboxytetrahydropterin synthase: queD (MTDW_14680).
Step 6: 6-Carboxy-5,6,7,8-tetrahydropterin <=> 7-Carboxy-7-carbaguanine. 6-Carboxy-5,6,7,8-tetrahydropterin <=> 7-Carboxy-7-carbaguanine + Ammonia (R10002, EC 4.3.99.3). Catalysed by 7-carboxy-7-deazaguanine synthase: queE (MTDW_03030).
Step 7: 7-Carboxy-7-carbaguanine <=> 7-Cyano-7-carbaguanine. 2 ATP + Ammonia + 7-Carboxy-7-carbaguanine <=> 2 AMP + 2 Diphosphate + 7-Cyano-7-carbaguanine (R09978, EC 6.3.4.20). Catalysed by 7-cyano-7-deazaguanine synthase: queC (MTDW_03040).
Step 8: 7-Cyano-7-carbaguanine <=> 7-Aminomethyl-7-carbaguanine. 7-Aminomethyl-7-carbaguanine + 2 NADP+ <=> 7-Cyano-7-carbaguanine + 2 NADPH + 2 H+ (R07605, EC 1.7.1.13). Catalysed by 7-cyano-7-deazaguanine reductase: queF (MTDW_14650).

Shikimate pathway, phosphoenolpyruvate + erythrose-4P => chorismate (module M00022, complete in this genome):
Step 1: Phosphoenolpyruvate + D-Erythrose 4-phosphate <=> 2-Dehydro-3-deoxy-D-arabino-heptonate 7-phosphate. Phosphoenolpyruvate + D-Erythrose 4-phosphate + H2O <=> 2-Dehydro-3-deoxy-D-arabino-heptonate 7-phosphate + Orthophosphate (R01826, EC 2.5.1.54). Catalysed by 3-deoxy-7-phosphoheptulonate synthase: MTDW_13530.
Step 2: 2-Dehydro-3-deoxy-D-arabino-heptonate 7-phosphate <=> 3-Dehydroquinate. 2-Dehydro-3-deoxy-D-arabino-heptonate 7-phosphate <=> 3-Dehydroquinate + Orthophosphate (R03083, EC 4.2.3.4). Catalysed by 3-dehydroquinate synthase: aroB (MTDW_27030).
Step 3: 3-Dehydroquinate <=> 3-Dehydroshikimate. 3-Dehydroquinate <=> 3-Dehydroshikimate + H2O (R03084, EC 4.2.1.10). Catalysed by 3-dehydroquinate dehydratase II: aroQ (MTDW_00940).
Step 4: 3-Dehydroshikimate <=> Shikimate. Shikimate + NADP+ <=> 3-Dehydroshikimate + NADPH + H+ (R02413, EC 1.1.1.25). Catalysed by shikimate dehydrogenase: aroE (MTDW_01120).
Step 5: Shikimate <=> Shikimate 3-phosphate. ATP + Shikimate <=> ADP + Shikimate 3-phosphate (R02412, EC 2.7.1.71). Catalysed by shikimate kinase: MTDW_27040.
Step 6: Shikimate 3-phosphate <=> 5-O-(1-Carboxyvinyl)-3-phosphoshikimate. Phosphoenolpyruvate + Shikimate 3-phosphate <=> Orthophosphate + 5-O-(1-Carboxyvinyl)-3-phosphoshikimate (R03460, EC 2.5.1.19). Catalysed by 3-phosphoshikimate 1-carboxyvinyltransferase: aroA (MTDW_14180).
Step 7: 5-O-(1-Carboxyvinyl)-3-phosphoshikimate <=> Chorismate. 5-O-(1-Carboxyvinyl)-3-phosphoshikimate <=> Chorismate + Orthophosphate (R01714, EC 4.2.3.5). Catalysed by chorismate synthase: aroC (MTDW_22940).

Citrate cycle, first carbon oxidation, oxaloacetate => 2-oxoglutarate (module M00010, complete in this genome):
Step 1: Oxaloacetate + Acetyl-CoA <=> Citrate. Citrate + CoA <=> Acetyl-CoA + H2O + Oxaloacetate (R00351, EC 2.3.3.1, 2.3.3.5). Catalysed by citrate synthase: gltA (MTDW_02230); 2-methylcitrate synthase: prpC (MTDW_11140).
Step 2: Citrate <=> Isocitrate. Citrate <=> cis-Aconitate + H2O (R01325, EC 4.2.1.3). Catalysed by aconitate hydratase 2 / 2-methylisocitrate dehydratase: acnB (MTDW_11310). Then: Isocitrate <=> cis-Aconitate + H2O (R01900, EC 4.2.1.3). Catalysed by aconitate hydratase 2 / 2-methylisocitrate dehydratase: acnB. Alternatively: Citrate <=> Isocitrate (R01324, EC 4.2.1.3). Catalysed by aconitate hydratase 2 / 2-methylisocitrate dehydratase: acnB.
Step 3: Isocitrate <=> 2-Oxoglutarate. Isocitrate + NADP+ <=> Oxalosuccinate + NADPH + H+ (R01899, EC 1.1.1.42). Catalysed by isocitrate dehydrogenase: icd (MTDW_09230). Then: Oxalosuccinate <=> 2-Oxoglutarate + CO2 (R00268, EC 1.1.1.42). Catalysed by isocitrate dehydrogenase: icd. Alternatively: Isocitrate + NADP+ <=> 2-Oxoglutarate + CO2 + NADPH + H+ (R00267, EC 1.1.1.42). Catalysed by isocitrate dehydrogenase: icd.

UDP-MurNAc biosynthesis, Fru-6P => UDP-MurNAc (module M00995, complete in this genome):
Step 1: D-Fructose 6-phosphate <=> D-Glucosamine 6-phosphate. L-Glutamine + D-Fructose 6-phosphate <=> L-Glutamate + D-Glucosamine 6-phosphate (R00768, EC 2.6.1.16). Catalysed by glutamine---fructose-6-phosphate transaminase (isomerizing): glmS (MTDW_27840).
Step 2: D-Glucosamine 6-phosphate <=> alpha-D-Glucosamine 1-phosphate. alpha-D-Glucosamine 1-phosphate <=> D-Glucosamine 6-phosphate (R02060, EC 5.4.2.10). Catalysed by phosphoglucosamine mutase: glmM (MTDW_09620).
Step 3: alpha-D-Glucosamine 1-phosphate <=> N-Acetyl-alpha-D-glucosamine 1-phosphate. Acetyl-CoA + alpha-D-Glucosamine 1-phosphate <=> CoA + N-Acetyl-alpha-D-glucosamine 1-phosphate (R05332, EC 2.3.1.157). Catalysed by bifunctional UDP-N-acetylglucosamine pyrophosphorylase / glucosamine-1-phosphate N-acetyltransferase: glmU (MTDW_27850).
Step 4: N-Acetyl-alpha-D-glucosamine 1-phosphate <=> UDP-N-acetyl-alpha-D-glucosamine. UTP + N-Acetyl-alpha-D-glucosamine 1-phosphate <=> Diphosphate + UDP-N-acetyl-alpha-D-glucosamine (R00416, EC 2.7.7.23). Catalysed by bifunctional UDP-N-acetylglucosamine pyrophosphorylase / glucosamine-1-phosphate N-acetyltransferase: glmU.
Step 5: UDP-N-acetyl-alpha-D-glucosamine <=> UDP-N-acetyl-3-(1-carboxyvinyl)-D-glucosamine. Phosphoenolpyruvate + UDP-N-acetyl-alpha-D-glucosamine <=> UDP-N-acetyl-3-(1-carboxyvinyl)-D-glucosamine + Orthophosphate (R00660, EC 2.5.1.7). Catalysed by UDP-N-acetylglucosamine 1-carboxyvinyltransferase: murA (MTDW_24350).
Step 6: UDP-N-acetyl-3-(1-carboxyvinyl)-D-glucosamine <=> UDP-N-acetylmuramate. UDP-N-acetylmuramate + NAD+ <=> UDP-N-acetyl-3-(1-carboxyvinyl)-D-glucosamine + NADH + H+ (R03191, EC 1.3.1.98). Catalysed by UDP-N-acetylmuramate dehydrogenase: murB (MTDW_03790). Alternatively: UDP-N-acetylmuramate + NADP+ <=> UDP-N-acetyl-3-(1-carboxyvinyl)-D-glucosamine + NADPH + H+ (R03192, EC 1.3.1.98). Catalysed by UDP-N-acetylmuramate dehydrogenase: murB.

Methylcitrate cycle (module M00982, complete in this genome):
Step 1: Oxaloacetate + Propanoyl-CoA <=> 2-Methylcitrate. 2-Methylcitrate + CoA <=> Propanoyl-CoA + Oxaloacetate + H2O (R00931, EC 2.3.3.5). Catalysed by 2-methylcitrate synthase: prpC.
Step 2: 2-Methylcitrate <=> 2-Methyl-trans-aconitate. Reaction R11263.
Step 3: 2-Methyl-trans-aconitate <=> (Z)-But-2-ene-1,2,3-tricarboxylate. Reaction R11264.
- Alternative to steps 2-3: 2-Methylcitrate <=> (Z)-But-2-ene-1,2,3-tricarboxylate. 2-Methylcitrate <=> (Z)-But-2-ene-1,2,3-tricarboxylate + H2O (R04424, EC 4.2.1.79). Catalysed by 2-methylcitrate dehydratase: MTDW_11130.
Step 4: (Z)-But-2-ene-1,2,3-tricarboxylate <=> (2S,3R)-3-Hydroxybutane-1,2,3-tricarboxylate. (2S,3R)-3-Hydroxybutane-1,2,3-tricarboxylate <=> (Z)-But-2-ene-1,2,3-tricarboxylate + H2O (R04425, EC 4.2.1.99). Catalysed by aconitate hydratase 2 / 2-methylisocitrate dehydratase: acnB.
Step 5: (2S,3R)-3-Hydroxybutane-1,2,3-tricarboxylate <=> Succinate. (2S,3R)-3-Hydroxybutane-1,2,3-tricarboxylate <=> Pyruvate + Succinate (R00409, EC 4.1.3.30). Catalysed by methylisocitrate lyase: prpB (MTDW_11150).
Step 6: Succinate <=> Fumarate. Quinone + Succinate <=> Hydroquinone + Fumarate (R02164, EC 1.3.5.1). Catalysed by succinate dehydrogenase flavoprotein subunit: sdhA (MTDW_11230); succinate dehydrogenase iron-sulfur subunit: MTDW_11240; succinate dehydrogenase cytochrome b subunit: sdhC (MTDW_11210); succinate dehydrogenase membrane anchor subunit: sdhD (MTDW_11220).
Step 7: Fumarate <=> (S)-Malate. (S)-Malate <=> Fumarate + H2O (R01082, EC 4.2.1.2). Catalysed by fumarate hydratase, class I: MTDW_11290.
Step 8: (S)-Malate <=> Oxaloacetate. (S)-Malate + Quinone <=> Oxaloacetate + Hydroquinone (R00361, EC 1.1.5.4). Catalysed by malate dehydrogenase (quinone): mqo (MTDW_13230).

Threonine biosynthesis, aspartate => homoserine => threonine (module M00018, complete in this genome):
Step 1: L-Aspartate <=> 4-Phospho-L-aspartate. Reaction R00480 (MTDW_19510), as in step 1 of module M00016.
Step 2: 4-Phospho-L-aspartate <=> L-Aspartate 4-semialdehyde. Reaction R02291 (asd), as in step 2 of module M00016.
Step 3: L-Aspartate 4-semialdehyde <=> L-Homoserine. L-Homoserine + NAD+ <=> L-Aspartate 4-semialdehyde + NADH + H+ (R01773, EC 1.1.1.3). Catalysed by homoserine dehydrogenase: MTDW_16310. Alternatively: L-Homoserine + NADP+ <=> L-Aspartate 4-semialdehyde + NADPH + H+ (R01775, EC 1.1.1.3). Catalysed by homoserine dehydrogenase: MTDW_16310.
Step 4: L-Homoserine <=> O-Phospho-L-homoserine. ATP + L-Homoserine <=> ADP + O-Phospho-L-homoserine (R01771, EC 2.7.1.39). Catalysed by homoserine kinase type II: MTDW_23300.
Step 5: O-Phospho-L-homoserine <=> L-Threonine. O-Phospho-L-homoserine + H2O <=> L-Threonine + Orthophosphate (R01466, EC 4.2.3.1). Catalysed by threonine synthase: thrC (MTDW_16300).

Pyrimidine deoxyribonucleotide biosynthesis, UDP => dTTP (module M00938, complete in this genome):
Step 1: UDP <=> dUDP. Reaction R02018 (nrdA, MTDW_26020, nrdB), as in step 7 of module M00053.
Step 2: dUDP <=> dUTP. Reaction R02331 (ndk), as in step 8 of module M00053.
Step 3: dUTP <=> dUMP. dUTP + H2O <=> dUMP + Diphosphate (R02100, EC 3.6.1.23). Catalysed by dUTP diphosphatase: dut (MTDW_23670).
Step 4: dUMP <=> dTMP. dUMP + 5,10-Methylenetetrahydrofolate <=> Dihydrofolate + dTMP (R02101, EC 2.1.1.45). Catalysed by thymidylate synthase: MTDW_16290.
Step 5: dTMP <=> dTDP. ATP + dTMP <=> ADP + dTDP (R02094, EC 2.7.4.9). Catalysed by dTMP kinase: tmk (MTDW_12590).
Step 6: dTDP <=> dTTP. ATP + dTDP <=> ADP + dTTP (R02093, EC 2.7.4.6). Catalysed by nucleoside-diphosphate kinase: ndk.

Tryptophan biosynthesis, chorismate => tryptophan (module M00023, complete in this genome):
Step 1: Chorismate <=> Anthranilate. Chorismate + Ammonia <=> Anthranilate + Pyruvate + H2O (R00985, EC 4.1.3.27). Catalysed by anthranilate synthase component I: trpE (MTDW_27450); anthranilate synthase component II: MTDW_27440. Alternatively: Chorismate + L-Glutamine <=> Anthranilate + Pyruvate + L-Glutamate (R00986, EC 4.1.3.27). Catalysed by anthranilate synthase component I: trpE; anthranilate synthase component II: MTDW_27440.
Step 2: Anthranilate <=> N-(5-Phospho-D-ribosyl)anthranilate. Reaction R01073.
Step 3: N-(5-Phospho-D-ribosyl)anthranilate <=> 1-(2-Carboxyphenylamino)-1-deoxy-D-ribulose 5-phosphate (R03509, EC 5.3.1.24). Catalysed by phosphoribosylanthranilate isomerase: MTDW_13400.
Step 4: 1-(2-Carboxyphenylamino)-1-deoxy-D-ribulose 5-phosphate <=> Indoleglycerol phosphate. 1-(2-Carboxyphenylamino)-1-deoxy-D-ribulose 5-phosphate <=> Indoleglycerol phosphate + CO2 + H2O (R03508, EC 4.1.1.48). Catalysed by indole-3-glycerol phosphate synthase: trpC (MTDW_27410).
Step 5: Indoleglycerol phosphate <=> L-Tryptophan. L-Serine + Indoleglycerol phosphate <=> L-Tryptophan + D-Glyceraldehyde 3-phosphate + H2O (R02722, EC 4.2.1.20). Catalysed by tryptophan synthase alpha chain: trpA (MTDW_13420).

Guanine ribonucleotide biosynthesis, IMP => GDP,GTP (module M00050, complete in this genome):
Step 1: IMP <=> Xanthosine 5'-phosphate. IMP + NAD+ + H2O <=> Xanthosine 5'-phosphate + NADH + H+ (R01130, EC 1.1.1.205). Catalysed by IMP dehydrogenase: guaB (MTDW_16560).
Step 2: Xanthosine 5'-phosphate <=> GMP. ATP + Xanthosine 5'-phosphate + Ammonia <=> AMP + Diphosphate + GMP (R01230, EC 6.3.5.2). Catalysed by GMP synthase (glutamine-hydrolysing): guaA (MTDW_16570). Alternatively: ATP + Xanthosine 5'-phosphate + L-Glutamine + H2O <=> AMP + Diphosphate + GMP + L-Glutamate (R01231, EC 6.3.5.2). Catalysed by GMP synthase (glutamine-hydrolysing): guaA.
Step 3: GMP <=> GDP. ATP + GMP <=> ADP + GDP (R00332, EC 2.7.4.8). Catalysed by guanylate kinase: gmk (MTDW_00200).
Step 4: GDP <=> GTP. ATP + GDP <=> ADP + GTP (R00330, EC 2.7.4.6). Catalysed by nucleoside-diphosphate kinase: ndk.

Pyrimidine ribonucleotide biosynthesis, UMP => UDP/UTP,CDP/CTP (module M00052, complete in this genome):
Step 1: UMP <=> UDP. ATP + UMP <=> ADP + UDP (R00158, EC 2.7.4.22). Catalysed by uridylate kinase: pyrH (MTDW_17870).
Step 2: UDP <=> UTP. ATP + UDP <=> ADP + UTP (R00156, EC 2.7.4.6). Catalysed by nucleoside-diphosphate kinase: ndk.
Step 3: UTP <=> CTP. ATP + UTP + Ammonia <=> ADP + Orthophosphate + CTP (R00571, EC 6.3.4.2). Catalysed by CTP synthase: MTDW_16500. Alternatively: ATP + UTP + L-Glutamine + H2O <=> ADP + Orthophosphate + CTP + L-Glutamate (R00573, EC 6.3.4.2). Catalysed by CTP synthase: MTDW_16500.
Step 4: CTP <=> CDP. ATP + CDP <=> ADP + CTP (R00570, EC 2.7.4.6). Catalysed by nucleoside-diphosphate kinase: ndk.

ADP-LDmanHep biosynthesis, sedoheptulose-7P => ADP-LDmanHep (module M00064, complete in this genome):
Step 1: Sedoheptulose 7-phosphate <=> D-glycero-beta-D-manno-Heptose 7-phosphate (R05645, EC 5.3.1.28). Catalysed by D-sedoheptulose 7-phosphate isomerase: MTDW_09420.
Step 2: D-glycero-beta-D-manno-Heptose 7-phosphate <=> D-glycero-beta-D-manno-Heptose 1,7-bisphosphate. ATP + D-glycero-beta-D-manno-Heptose 7-phosphate <=> ADP + D-glycero-beta-D-manno-Heptose 1,7-bisphosphate (R05646, EC 2.7.1.167). Catalysed by D-beta-D-heptose 7-phosphate kinase / D-beta-D-heptose 1-phosphate adenosyltransferase: hldE (MTDW_09410).
Step 3: D-glycero-beta-D-manno-Heptose 1,7-bisphosphate <=> D-glycero-beta-D-manno-Heptose 1-phosphate. D-glycero-beta-D-manno-Heptose 1,7-bisphosphate + H2O <=> D-glycero-beta-D-manno-Heptose 1-phosphate + Orthophosphate (R05647, EC 3.1.3.82). Catalysed by D-glycero-D-manno-heptose 1,7-bisphosphate phosphatase: gmhB (MTDW_05050).
Step 4: D-glycero-beta-D-manno-Heptose 1-phosphate <=> ADP-D-glycero-beta-D-manno-heptose. ATP + D-glycero-beta-D-manno-Heptose 1-phosphate <=> Diphosphate + ADP-D-glycero-beta-D-manno-heptose (R05644, EC 2.7.7.70). Catalysed by D-beta-D-heptose 7-phosphate kinase / D-beta-D-heptose 1-phosphate adenosyltransferase: hldE.
Step 5: ADP-D-glycero-beta-D-manno-heptose <=> ADP-L-glycero-beta-D-manno-heptose (R05176, EC 5.1.3.20). Catalysed by ADP-L-glycero-D-manno-heptose 6-epimerase: rfaD (MTDW_09430).

NAD biosynthesis, aspartate => quinolinate => NAD (module M00115, complete in this genome):
Step 1: L-Aspartate <=> Iminoaspartate. L-Aspartate + Oxygen <=> Iminoaspartate + Hydrogen peroxide (R00481, EC 1.4.3.16). Catalysed by L-aspartate oxidase: nadB (MTDW_06430).
Step 2: Iminoaspartate <=> Quinolinate. Quinolinate + 2 H2O + Orthophosphate <=> Iminoaspartate + Glycerone phosphate (R04292, EC 2.5.1.72). Catalysed by quinolinate synthase: nadA (MTDW_27380).
Step 3: Quinolinate <=> Nicotinate D-ribonucleotide. Nicotinate D-ribonucleotide + Diphosphate + CO2 <=> Quinolinate + 5-Phospho-alpha-D-ribose 1-diphosphate (R03348, EC 2.4.2.19). Catalysed by nicotinate-nucleotide pyrophosphorylase (carboxylating): nadC (MTDW_04560).
Step 4: Nicotinate D-ribonucleotide <=> Deamino-NAD+. ATP + Nicotinate D-ribonucleotide <=> Diphosphate + Deamino-NAD+ (R03005, EC 2.7.7.18). Catalysed by nicotinate-nucleotide adenylyltransferase: nadD (MTDW_08990).
Step 5: Deamino-NAD+ <=> NAD+. ATP + Deamino-NAD+ + L-Glutamine + H2O <=> AMP + Diphosphate + NAD+ + L-Glutamate (R00257, EC 6.3.5.1). Catalysed by NAD+ synthase (glutamine-hydrolysing): MTDW_20110.

Biotin biosynthesis, pimeloyl-ACP/CoA => biotin (module M00123, complete in this genome):
Step 1: Pimeloyl-[acyl-carrier protein] <=> 8-Amino-7-oxononanoate. Pimeloyl-[acyl-carrier protein] + L-Alanine <=> 8-Amino-7-oxononanoate + Acyl-carrier protein + CO2 (R10124, EC 2.3.1.47). Catalysed by 8-amino-7-oxononanoate synthase: bioF (MTDW_23070).
Step 2: New starting compound: Pimeloyl-CoA <=> 8-Amino-7-oxononanoate. Pimeloyl-CoA + L-Alanine <=> 8-Amino-7-oxononanoate + CoA + CO2 (R03210, EC 2.3.1.47). Catalysed by 8-amino-7-oxononanoate synthase: bioF.
Step 3: 8-Amino-7-oxononanoate <=> 7,8-Diaminononanoate. S-Adenosyl-L-methionine + 8-Amino-7-oxononanoate <=> S-Adenosyl-4-methylthio-2-oxobutanoate + 7,8-Diaminononanoate (R03231, EC 2.6.1.62). Catalysed by adenosylmethionine---8-amino-7-oxononanoate aminotransferase: bioA (MTDW_04710).
Step 4: 7,8-Diaminononanoate <=> Dethiobiotin. ATP + 7,8-Diaminononanoate + CO2 <=> ADP + Orthophosphate + Dethiobiotin (R03182, EC 6.3.3.3). Catalysed by dethiobiotin synthetase: bioD (MTDW_23040).
Step 5: Dethiobiotin <=> Biotin. Dethiobiotin + Sulfur donor + 2 S-Adenosyl-L-methionine + 2 e- + 2 H+ <=> Biotin + 2 L-Methionine + 2 5'-Deoxyadenosine (R01078, EC 2.8.1.6). Catalysed by biotin synthase: bioB (MTDW_23080).

Ornithine biosynthesis, glutamate => ornithine (module M00028, complete in this genome):
Step 1: L-Glutamate <=> N-Acetyl-L-glutamate. Acetyl-CoA + L-Glutamate <=> CoA + N-Acetyl-L-glutamate (R00259, EC 2.3.1.1). Catalysed by amino-acid N-acetyltransferase: argA (MTDW_03970).
Step 2: N-Acetyl-L-glutamate <=> N-Acetyl-L-glutamate 5-phosphate. ATP + N-Acetyl-L-glutamate <=> ADP + N-Acetyl-L-glutamate 5-phosphate (R02649, EC 2.7.2.8). Catalysed by acetylglutamate kinase: argB (MTDW_03950).
Step 3: N-Acetyl-L-glutamate 5-phosphate <=> N-Acetyl-L-glutamate 5-semialdehyde. N-Acetyl-L-glutamate 5-semialdehyde + Orthophosphate + NADP+ <=> N-Acetyl-L-glutamate 5-phosphate + NADPH + H+ (R03443, EC 1.2.1.38). Catalysed by N-acetyl-gamma-glutamyl-phosphate reductase: argC (MTDW_02190).
Step 4: N-Acetyl-L-glutamate 5-semialdehyde <=> N-Acetylornithine. N-Acetylornithine + 2-Oxoglutarate <=> N-Acetyl-L-glutamate 5-semialdehyde + L-Glutamate (R02283, EC 2.6.1.11). Catalysed by acetylornithine/N-succinyldiaminopimelate aminotransferase: MTDW_13260.
Step 5: N-Acetylornithine <=> L-Ornithine. Reaction R00669 or R02282.

Adenine ribonucleotide biosynthesis, IMP => ADP,ATP (module M00049, complete in this genome):
Step 1: IMP <=> N6-(1,2-Dicarboxyethyl)-AMP. GTP + IMP + L-Aspartate <=> GDP + Orthophosphate + N6-(1,2-Dicarboxyethyl)-AMP (R01135, EC 6.3.4.4). Catalysed by adenylosuccinate synthase: MTDW_15650.
Step 2: N6-(1,2-Dicarboxyethyl)-AMP <=> AMP. N6-(1,2-Dicarboxyethyl)-AMP <=> Fumarate + AMP (R01083, EC 4.3.2.2). Catalysed by adenylosuccinate lyase: purB.
Step 3: AMP <=> ADP. ATP + AMP <=> 2 ADP (R00127, EC 2.7.4.3). Catalysed by adenylate kinase: adk (MTDW_09050).
Step 4: ADP <=> ATP. ATP + NDP <=> ADP + Nucleoside triphosphate (R00331, EC 2.7.4.6). Catalysed by nucleoside-diphosphate kinase: ndk.

C1-unit interconversion, prokaryotes (module M00140, complete in this genome):
Step 1: Tetrahydrofolate <=> 5,10-Methylenetetrahydrofolate. 5,10-Methylenetetrahydrofolate + Glycine + H2O <=> Tetrahydrofolate + L-Serine (R00945, EC 2.1.2.1). Catalysed by glycine hydroxymethyltransferase: MTDW_07550.
Step 2: 5,10-Methylenetetrahydrofolate <=> 5,10-Methenyltetrahydrofolate. 5,10-Methylenetetrahydrofolate + NADP+ <=> 5,10-Methenyltetrahydrofolate + NADPH (R01220, EC 1.5.1.5). Catalysed by methylenetetrahydrofolate dehydrogenase (NADP+) / methenyltetrahydrofolate cyclohydrolase: folD (MTDW_27000).
Step 3: 5,10-Methenyltetrahydrofolate <=> 10-Formyltetrahydrofolate. 5,10-Methenyltetrahydrofolate + H2O <=> 10-Formyltetrahydrofolate + H+ (R01655, EC 3.5.4.9). Catalysed by methylenetetrahydrofolate dehydrogenase (NADP+) / methenyltetrahydrofolate cyclohydrolase: folD.
Step 4: 10-Formyltetrahydrofolate <=> Tetrahydrofolate. Tetrahydrofolate + Formate + ATP <=> ADP + Orthophosphate + 10-Formyltetrahydrofolate (R00943, EC 6.3.4.3). Catalysed by formate--tetrahydrofolate ligase: MTDW_17640.

Entner-Doudoroff pathway, glucose-6P => glyceraldehyde-3P + pyruvate (module M00008, complete in this genome):
Step 1: beta-D-Glucose 6-phosphate <=> D-Glucono-1,5-lactone 6-phosphate. Reaction R02736 (zwf), as in step 1 of module M00004.
Step 2: D-Glucono-1,5-lactone 6-phosphate <=> 6-Phospho-D-gluconate. Reaction R02035 (pgl), as in step 2 of module M00004.
